Vitamin B6 metabolism in Pseudorhodoferax sp. Leaf274
Subsystem of 1736318.0 (lanl/friendlyNets), a genome-scale metabolic model of Pseudorhodoferax sp. Leaf274. It holds 6 reactions and 6 genes.
The model file names no subsystems; reactions are grouped by the subsystem or pathway that their identifiers have in BiGG, VMH, KEGG or MetaCyc, so a group may be only a fragment of its pathway.

1. pyridoxine 5'-phosphate synthase, EC 2.6.99.2
   1-deoxy-D-xylulose5-phosphate + 3-Amino-2-oxopropyl phosphate -> Pyridoxine phosphate + 2 H2O + Phosphate + H+  (cytosol)
   Genes: WP_056902965.1

2. Pyridoxine 5-phosphate:oxygen oxidoreductase (deaminating), EC 1.4.3.5
   O2 + Pyridoxine phosphate -> Pyridoxal phosphate + H2O2  (cytosol)
   Genes: WP_056900844.1

3. Pyridoxamine-5'-phosphate:oxygen oxidoreductase (deaminating), EC 1.4.3.5
   Pyridoxamine phosphate + H2O + O2 -> Pyridoxal phosphate + H2O2 + NH3  (cytosol)
   Genes: WP_056900844.1

4. NAD-dependent threonine 4-phosphate dehydrogenase, EC 1.1.1.262
   4-(Phosphonooxy)-threonine + NAD <-> 2-Amino-3-oxo-4-phosphonooxybutyrate + NADH + H+  (cytosol)
   Genes: WP_056900356.1 or WP_056898243.1

5. O-Phospho-4-hydroxy-L-threonine phospho-lyase (adding water), EC 4.2.3.1
   H2O + 4-(Phosphonooxy)-threonine -> 4-Hydroxy-L-threonine + Phosphate  (cytosol)
   Genes: WP_056899879.1

6. O-Phospho-4-hydroxy-L-threonine:2-oxoglutarate aminotransferase, EC 2.6.1.52
   2-Oxoglutarate + 4-(Phosphonooxy)-threonine <-> 2-Oxo-3-hydroxy-4-phosphobutanoate + L-Glutamate  (cytosol)
   Genes: WP_056899953.1

Genes: WP_056902965.1, WP_056900844.1, WP_056900356.1, WP_056898243.1, WP_056899879.1, WP_056899953.1